Lactobacillus plantarum strain P31 (Tjmoutinho/Lactobacillus): Galactose metabolism
Organism: Lactiplantibacillus plantarum
16 reactions and 20 genes.
The model file names no subsystems; reactions are grouped by the subsystem or pathway that their identifiers have in BiGG, VMH, KEGG or MetaCyc, so a group may be only a fragment of its pathway.

reaction | equation | compartment | EC | gene rule | PMID
rxn00214_c: UDPglucose 4-epimerase | UDP-glucose <-> UDP-galactose | cytosol | 5.1.3.2 | 1590_._328_._peg_._1005 or 1590_._328_._peg_._2372 or 1590_._328_._peg_._336 | -
rxn00358_c: UDP-D-galactopyranose furanomutase | UDP-galactose <-> UDP-D-galacto-1,4-furanose | cytosol | 5.4.99.9 | 1590_._328_._peg_._1358 | -
rxn00355_c: UTP:alpha-D-galactose-1-phosphate uridylyltransferase | UTP + D-Galactose 1-phosphate <-> PPi + UDP-galactose | cytosol | 2.7.7.10 | 1590_._328_._peg_._337 or 1590_._328_._peg_._767 | -
rxn02318_c: D-Galactose 6-phosphate ketol-isomerase | 6-Phospho-D-galactose <-> D-Tagatose 6-phosphate | cytosol | 5.3.1.26 | 1590_._328_._peg_._282 | -
rxn02316_c: UTP:D-Tagatose 6-phosphate 1-phosphotransferase | UTP + D-Tagatose 6-phosphate <-> UDP + H+ + D-Tagatose 1,6-biphosphate | cytosol | 2.7.1.11 | 1590_._328_._peg_._1521 or 1590_._328_._peg_._2552 | -
rxn02315_c: CTP:D-Tagatose 6-phosphate 1-phosphotransferase | CTP + D-Tagatose 6-phosphate <-> H+ + CDP + D-Tagatose 1,6-biphosphate | cytosol | 2.7.1.11 | 1590_._328_._peg_._1521 or 1590_._328_._peg_._2552 | -
rxn02314_c: ATP:D-tagatose-6-phosphate 1-phosphotransferase | ATP + D-Tagatose 6-phosphate <-> ADP + H+ + D-Tagatose 1,6-biphosphate | cytosol | 2.7.1.11, 2.7.1.144, 2.7.1.56 | 1590_._328_._peg_._996 or 1590_._328_._peg_._2424 or (1590_._328_._peg_._1521 or 1590_._328_._peg_._2552) or 1590_._328_._peg_._335 | -
rxn02317_c: ITP:D-Tagatose 6-phosphate 1-phosphotransferase | ITP + D-Tagatose 6-phosphate <-> H+ + IDP + D-Tagatose 1,6-biphosphate | cytosol | 2.7.1.11 | 1590_._328_._peg_._1521 or 1590_._328_._peg_._2552 | -
rxn03856_c: Galactitol-1-phosphate:NAD oxidoreductase | NAD + Galactitol 1-phosphate <-> NADH + H+ + D-Tagatose 6-phosphate | cytosol | 1.1.1.-, 1.1.1.251 | 1590_._328_._peg_._290 or 1590_._328_._peg_._290 | -
rxn02596_c: a-galactosidase (stachyose) | H2O + Stachyose -> Galactose + Melitose | cytosol | 3.2.1.22 | 1590_._328_._peg_._332 | -
rxn00817_c: melibiose galactohydrolase | H2O + Melibiose <-> D-Glucose + Galactose | cytosol | 3.2.1.22 | 1590_._328_._peg_._332 | -
rxn00808_c: ATP:D-galactose 1-phosphotransferase | ATP + Galactose <-> ADP + H+ + D-Galactose 1-phosphate | cytosol | 2.7.1.6 | 1590_._328_._peg_._335 | -
rxn00818_c: Raffinose galactohydrolase | H2O + Melitose -> Sucrose + Galactose | cytosol | 3.2.1.22 | 1590_._328_._peg_._332 | -
rxn00575_c: sucrose glucohydrolase | H2O + Sucrose -> D-Glucose + D-Fructose | cytosol | 3.2.1.10, 3.2.1.20, 3.2.1.48 | (1590_._328_._peg_._20 or 1590_._328_._peg_._226 or 1590_._328_._peg_._3 or 1590_._328_._peg_._6) or 1590_._328_._peg_._222 | -
rxn00783_c: 2-dehydro-3-deoxy-D-galactonate-6-phosphate D-glyceraldehyde-3-phosphate-lyase (pyruvate-forming) | 2-Dehydro-3-deoxy-D-galactonate 6-phosphate <-> Pyruvate + Glyceraldehyde3-phosphate | cytosol | 4.1.2.21, 4.1.2.55 | 1590_._328_._peg_._2089 | -
rxn03838_c: rxn03838 | H2O + Manninotriose -> Galactose + Melibiose | cytosol | 3.2.1.22 | 1590_._328_._peg_._332 | -